AGORA2 Escherichia coli 3003: Primary amine metabolism
Organism: Escherichia coli 3003
3 reactions and 4 genes.

reaction | equation | compartment | EC | gene rule | PMID
OPMNHL: Octopamine hydro-lyase (deaminating) | p-Hydroxyphenylethanolamine ⇌ (4-hydroxyphenyl)acetaldehyde + Ammonium | cytosol | - | WP_001346847.1 or EC3003_RS11840 | -
FTMAORi: NADH:trimethylamine-N-oxide oxidoreductase, irreversible | FAD + H2O + trimethylamine → FADH2 + H+ + Trimethylamine N-oxide | cytosol | - | EC3003_RS08025 or EC3003_RS04245 | -
NTMAORi: NADH:trimethylamine-N-oxide oxidorductase, irreversible | 2 H+ + NADH + Trimethylamine N-oxide → H2O + NAD+ + trimethylamine | cytosol | - | EC3003_RS04245 or EC3003_RS08025 | -